YK0002 (franciscozorrilla/melanie_screen_GEMs): Transport, Outer Membrane Porin
Organism: an organism or community that the file does not name
60 reactions and 1 gene.
The model file names no subsystems; reactions are grouped by the subsystem or pathway that their identifiers have in BiGG, VMH, KEGG or MetaCyc, so a group may be only a fragment of its pathway.

1. 23cAMP transport via diffusion (extracellular to periplasm)
   2',3'-Cyclic AMP [extracellular space] <-> 2',3'-Cyclic AMP [periplasm]

2. 23cCMP transport via diffusion (extracellular to periplasm)
   2',3'-Cyclic CMP [extracellular space] <-> 2',3'-Cyclic CMP [periplasm]

3. 23cGMP transport via diffusion (extracellular to periplasm)
   2',3'-Cyclic GMP [extracellular space] <-> 2',3'-Cyclic GMP [periplasm]

4. 23cUMP transport via diffusion (extracellular to periplasm)
   2',3'-Cyclic UMP [extracellular space] <-> 2',3'-Cyclic UMP [periplasm]

5. 3 hydroxyphenylacetic acid transport via diffusion extracellular to periplasm
   3 Hydroxyphenylacetic acid [extracellular space] <-> 3 Hydroxyphenylacetic acid [periplasm]
   Genes: NZ_CP030105_1_1800

6. LalaDgluMdapDala (pentapeptide) transport via diffusion (extracellular to periplasm)
   L-alanine-D-glutamate-meso-2,6-diaminoheptanedioate-D-alanine [extracellular space] <-> L-alanine-D-glutamate-meso-2,6-diaminoheptanedioate-D-alanine [periplasm]

7. N-Acetyl-D-glucosamine transport via diffusion (extracellular to periplasm)
   N-Acetyl-D-glucosamine [extracellular space] <-> N-Acetyl-D-glucosamine [periplasm]

8. N-acetyl-D-mannosamine transport via diffusion (extracellular to periplasm)
   N-Acetyl-D-mannosamine [extracellular space] <-> N-Acetyl-D-mannosamine [periplasm]

9. N-acetylmuramate transport via diffusion (extracellular to periplasm)
   N-Acetylmuramate [extracellular space] -> N-Acetylmuramate [periplasm]

10. L-alanine transport via diffusion (extracellular to periplasm)
   L-Alanine [extracellular space] <-> L-Alanine [periplasm]

11. GlcNAc-anhMurNAc transport via diffusion (extracellular to periplasm)
   N-Acetyl-D-glucosamine(anhydrous)N-Acetylmuramic acid [extracellular space] <-> N-Acetyl-D-glucosamine(anhydrous)N-Acetylmuramic acid [periplasm]

12. Arsenite transport via diffusion (extracellular to periplasm)
   Arsenite [extracellular space] <-> Arsenite [periplasm]

13. L-aspartate transport via diffusion (extracellular to periplasm)
   L-Aspartate [extracellular space] <-> L-Aspartate [periplasm]

14. Beta-alanine transport via diffusion (extracellular to periplasm)
   Beta-Alanine [extracellular space] <-> Beta-Alanine [periplasm]

15. Butyrate transport via diffusion (extracellular to periplasm)
   Butyrate (n-C4:0) [extracellular space] <-> Butyrate (n-C4:0) [periplasm]

16. Calcium (Ca+2) transport via diffusion (extracellular to periplasm), EC 3.6.3.8
   Calcium [extracellular space] <-> Calcium [periplasm]

17. Cadmium (Cd+2) transport via diffusion (extracellular to periplasm)
   Cadmium [extracellular space] <-> Cadmium [periplasm]

18. Cellobiose transport transport via diffusion extracellular to periplasm
   Cellobiose [extracellular space] <-> Cellobiose [periplasm]
   Genes: NZ_CP030105_1_1800

19. Cellobiose transport via permease
   Cellobiose [periplasm] -> Cellobiose [cytosol]

20. L-carnitine transport via diffusion (extracellular to periplasm)
   L-Carnitine [extracellular space] <-> L-Carnitine [periplasm]

21. Copper (Cu+1) transport via diffusion (extracellular to periplasm)
   Cu+ [extracellular space] <-> Cu+ [periplasm]

22. Cytidine transport via diffusion (extracellular to periplasm)
   Cytidine [extracellular space] <-> Cytidine [periplasm]

23. D-arabinose transport via diffusion (extracellular to periplasm)
   D Arabinose [extracellular space] <-> D Arabinose [periplasm]
   Genes: NZ_CP030105_1_1800

24. Dihydroxyacetone transport via diffusion (extracellular to periplasm)
   Dihydroxyacetone [extracellular space] <-> Dihydroxyacetone [periplasm]

25. D-serine transport via diffusion (extracellular to periplasm)
   D-Serine [extracellular space] <-> D-Serine [periplasm]

26. Glycero-3-phosphocholine transport via diffusion (extracellular to periplasm)
   Sn-Glycero-3-phosphocholine [extracellular space] <-> Sn-Glycero-3-phosphocholine [periplasm]

27. Glycero-3-phospho-1-inositol transport via diffusion (extracellular to periplasm)
   Sn-Glycero-3-phospho-1-inositol [extracellular space] <-> Sn-Glycero-3-phospho-1-inositol [periplasm]

28. Glycerophosphserine transport via diffusion (extracellular to periplasm)
   Glycerophosphoserine [extracellular space] <-> Glycerophosphoserine [periplasm]

29. D-glucosamine transport via diffusion (extracellular to periplasm)
   D-Glucosamine [extracellular space] <-> D-Glucosamine [periplasm]

30. Glucose transport via diffusion (extracellular to periplasm)
   D-Glucose [extracellular space] <-> D-Glucose [periplasm]

31. L-glutamine transport via diffusion (extracellular to periplasm)
   L-Glutamine [extracellular space] <-> L-Glutamine [periplasm]

32. Glycine betaine transport via diffusion (extracellular to periplasm)
   Glycine betaine [extracellular space] <-> Glycine betaine [periplasm]

33. Glycerol-2-phosphate transport via diffusion (extracellular to periplasm)
   Glycerol 2-phosphate [extracellular space] <-> Glycerol 2-phosphate [periplasm]

34. Glycine transport via diffusion (extracellular to periplasm)
   Glycine [extracellular space] <-> Glycine [periplasm]

35. H2O transport via diffusion (extracellular to periplasm)
   H2O [extracellular space] <-> H2O [periplasm]
   Genes: none (spontaneous)

36. L-histidine transport via diffusion (extracellular to periplasm)
   L-Histidine [extracellular space] <-> L-Histidine [periplasm]

37. L-isoleucine transport via diffusion (extracellular to periplasm)
   L-Isoleucine [extracellular space] <-> L-Isoleucine [periplasm]

38. Inositol transport via diffusion (extracellular to periplasm)
   Myo-Inositol [extracellular space] <-> Myo-Inositol [periplasm]

39. L-alanyl-D-glutamate transport via diffusion (extracellular to periplasm)
   L-alanine-D-glutamate [extracellular space] <-> L-alanine-D-glutamate [periplasm]

40. L-leucine transport via diffusion (extracellular to periplasm)
   L-Leucine [extracellular space] <-> L-Leucine [periplasm]

41. L-Lyxose transport via diffusion (extracellular to periplasm)
   L-Lyxose [extracellular space] <-> L-Lyxose [periplasm]

42. 2-O-alpha-mannosyl-D-glycerate transport via diffusion (extracellular to periplasm)
   2(alpha-D-Mannosyl)-D-glycerate [extracellular space] <-> 2(alpha-D-Mannosyl)-D-glycerate [periplasm]

43. Magnesium (Mg+2) transport via diffusion (extracellular to periplasm)
   Magnesium [extracellular space] <-> Magnesium [periplasm]

44. S-methyl-L-methionine transport via diffusion (extracellular to periplasm)
   S-Methyl-L-methionine [extracellular space] <-> S-Methyl-L-methionine [periplasm]

45. Ammonia transport via diffusion (extracellular to periplasm)
   Ammonium [extracellular space] <-> Ammonium [periplasm]
   Genes: none (spontaneous)

46. Nickel transport via diffusion (extracellular to periplasm)
   Nickel [extracellular space] <-> Nickel [periplasm]

47. NMN transport via diffusion (extracellular to periplasm)
   NMN [extracellular space] <-> NMN [periplasm]

48. Nitrate transport via diffusion (extracellular to periplasm)
   Nitrate [extracellular space] <-> Nitrate [periplasm]

49. Putrescine transport via diffusion (extracellular to periplasm)
   Putrescine [extracellular space] <-> Putrescine [periplasm]

50. Pyruvate transport via diffusion (extracellular to periplasm)
   Pyruvate [extracellular space] <-> Pyruvate [periplasm]

51. Raffinose transport transport via diffusion extracellular to periplasm
   Raffinose [extracellular space] <-> Raffinose [periplasm]
   Genes: NZ_CP030105_1_1800

52. Ribose transport via diffusion (extracellular to periplasm)
   D-Ribose [extracellular space] <-> D-Ribose [periplasm]

53. Salicin transport transport via diffusion extracellular to periplasm
   Salicin [extracellular space] <-> Salicin [periplasm]
   Genes: NZ_CP030105_1_1800

54. Sulfite transport via diffusion (extracellular to periplasm)
   Sulfite [extracellular space] <-> Sulfite [periplasm]

55. Sulfate transport via diffusion (extracellular to periplasm)
   Sulfate [extracellular space] <-> Sulfate [periplasm]

56. Sucrose transport transport via diffusion (extracellular to periplasm)
   Sucrose [extracellular space] <-> Sucrose [periplasm]

57. Tartrate transport via diffusion (extracellular to periplasm)
   L-tartrate [extracellular space] <-> L-tartrate [periplasm]

58. Tetrathionate transport via diffusion extracellular to periplasm
   Tetrathionate [extracellular space] <-> Tetrathionate [periplasm]

59. L-threonine transport via diffusion (extracellular to periplasm)
   L-Threonine [extracellular space] <-> L-Threonine [periplasm]

60. D-xylose transport via diffusion (extracellular to periplasm)
   D-Xylose [extracellular space] <-> D-Xylose [periplasm]